Cysteine Metabolism in Facklamia languida CCUG 37842
Subsystem of EMBL GEMs Facklamia languida CCUG 37842, a genome-scale metabolic model of Facklamia languida CCUG 37842. It holds 13 reactions and 7 genes.
The model file names no subsystems; reactions are grouped by the subsystem or pathway that their identifiers have in BiGG, VMH, KEGG or MetaCyc, so a group may be only a fragment of its pathway.

reaction | equation | compartment | EC | gene rule | PMID
AMPTASECG: Alanyl aminopeptidase (cys-gly) | Cys-Gly + H2O => L-Cysteine + Glycine | cytosol | 3.4.13.18 | WP_006308070.1 | -
AHSERL4: Cysteine synthase  Thiosulfate | O-Acetyl-L-serine + Reduced thioredoxin + Thiosulfate <=> Acetate + L-Cysteine + H+ + Sulfite + Oxidized thioredoxin | cytosol | 2.5.1.47, 2.5.1.49, 4.2.99.8 | WP_006309158.1 | -
CYSDS: Cysteine Desulfhydrase | L-Cysteine + H2O => Hydrogen sulfide + Ammonium + Pyruvate | cytosol | 4.4.1.8 | WP_006309160.1 | -
CYSS: Cysteine synthase | O-Acetyl-L-serine + Hydrogen sulfide => Acetate + L-Cysteine + H+ | cytosol | 2.5.1.65 | WP_006309158.1 | -
CYSDSF: Cysteine desulfurase | L-Cysteine => L-Alanine + Sulfur | cytosol | - | WP_006308070.1 | -
CYSS_2: Cysteine synthase | O-Acetyl-L-serine + Hydrogen sulfide => Acetate + L-Cysteine | cytosol | 2.5.1.47, 2.5.1.65 | WP_006309158.1 | -
SADT2: Sulfate adenyltransferase | ATP + GTP + H2O + Sulfate => Adenosine 5'-phosphosulfate + GDP + Phosphate + Diphosphate | cytosol | 2.7.7.4 | WP_006308947.1 | -
ADSK: Adenylyl-sulfate kinase | Adenosine 5'-phosphosulfate + ATP => ADP + H+ + 3'-Phosphoadenylyl sulfate | cytosol | 2.7.1.25 | - | -
PAPSR: Phosphoadenylyl-sulfate reductase (thioredoxin) | 3'-Phosphoadenylyl sulfate + Reduced thioredoxin => 2 H+ + Adenosine 3',5'-bisphosphate + Sulfite + Oxidized thioredoxin | cytosol | 1.8.4.8 | WP_006308145.1 | -
BPNT: 3',5'-bisphosphate nucleotidase | H2O + Adenosine 3',5'-bisphosphate => AMP + Phosphate | cytosol | 3.1.3.7 | WP_006309387.1 | -
SERAT: Serine O-acetyltransferase | Acetyl-CoA + L-Serine <=> O-Acetyl-L-serine + CoA | cytosol | 2.3.1.30 | WP_006309564.1 | -
SLCYSS: O-acetyl-L-serine sulfhydrylase | O-Acetyl-L-serine + Thiosulfate => Acetate + S-Sulfo-L-cysteine | cytosol | 2.5.1.47 | WP_006309158.1 | -
SCYSSL: S-sulfo-L-cysteine sulfite lyase | 2 Reduced glutathione + S-Sulfo-L-cysteine => L-Cysteine + Oxidized glutathione + H+ + Sulfite | cytosol | - | - | -

Genes: WP_006309158.1, WP_006308070.1, WP_006309387.1, WP_006309160.1, WP_006308145.1, WP_006308947.1, WP_006309564.1